One subsystem of SRR9220435.asm1 (Gibbons-Lab/2021_microbiome_course_data), a genome-scale metabolic model of an organism or community that the file does not name: 22 reactions and 9 genes.
The model file names no subsystems; reactions are grouped by the subsystem or pathway that their identifiers have in BiGG, VMH, KEGG or MetaCyc, so a group may be only a fragment of its pathway.

reaction | equation | compartment | EC | gene rule | PMID
D-alanine-D-alanine dipeptidase | D-Alanyl-D-alanine + H2O -> 2 D-Alanine | cytosol | 3.4.13.22 | k141_154_156 | -
L-alanyl-gamma-L-glutamate peptidase | L-alanine-L-glutamate + H2O -> L-Alanine + L-Glutamate | cytosol | 3.4.13.18 | - | -
Murein D,D-endopeptidase (murein3px4p) (periplasm) | H2O + Two disacharide linked murein units, tripeptide crosslinked tetrapeptide (A2pm->D-ala) (middle of chain) -> Two linked disacharide tetrapeptide and tripeptide murein units (uncrosslinked, middle of chain) | periplasm | - | - | -
Murein lytic transglycosylase (murein4p3p) (periplasm) | Two linked disacharide tetrapeptide and tripeptide murein units (uncrosslinked, middle of chain) -> N-Acetyl-D-glucosamine(anhydrous)N-Acetylmuramyl-tripeptide + N-Acetyl-D-glucosamine(anhydrous)N-Acetylmuramyl-tetrapeptide | periplasm | - | - | -
N-Acetyl-D-glucosamine(anhydrous)N-Acetylmuramyl-tripeptide amidase (periplasm) | N-Acetyl-D-glucosamine(anhydrous)N-Acetylmuramyl-tripeptide + H2O -> L-alanine-D-glutamate-meso-2,6-diaminoheptanedioate + N-Acetyl-D-glucosamine(anhydrous)N-Acetylmuramic acid | periplasm | - | - | -
Tripeptide (LalaDgluMdap) transport via ABC system (periplasm) | L-alanine-D-glutamate-meso-2,6-diaminoheptanedioate [periplasm] + ATP [cytosol] + H2O [cytosol] -> L-alanine-D-glutamate-meso-2,6-diaminoheptanedioate [cytosol] + ADP [cytosol] + H+ [cytosol] + Phosphate [cytosol] | several | - | k141_106_118 or (k141_106_118 and k141_106_120 and k141_154_274) or (k141_106_118 and k141_106_89 and k141_154_274) or (k141_106_118 and k141_154_274 and k141_25_12) or (k141_106_120 and k141_154_274 and k141_154_275) or (k141_154_274 and k141_154_275 and k141_25_12) | -
UDP-N-acetylmuramate:L-alanyl-gamma-D-glutamyl-meso-diaminopimelate ligase | L-alanine-D-glutamate-meso-2,6-diaminoheptanedioate + ATP + UDP-N-acetylmuramate -> ADP + H+ + Phosphate + UDP-N-acetylmuramoyl-L-alanyl-D-gamma-glutamyl-meso-2,6-diaminopimelate | cytosol | - | k141_106_127 | -
GlcNAc-anhMurNAc transport in via proton symport (periplasm) | N-Acetyl-D-glucosamine(anhydrous)N-Acetylmuramic acid [periplasm] + H+ [periplasm] -> N-Acetyl-D-glucosamine(anhydrous)N-Acetylmuramic acid [cytosol] + H+ [cytosol] | several | - | - | -
N-Acetyl-D-glucosamine(anhydrous)N-Acetylmuramyl beta -1,4-N-acetylglucosaminidase | N-Acetyl-D-glucosamine(anhydrous)N-Acetylmuramic acid + H2O -> N-Acetyl-D-glucosamine + 1,6-anhydrous-N-Acetylmuramate | cytosol | - | k141_145_11 | -
N-acetylglucosamine kinase | N-Acetyl-D-glucosamine + ATP -> N-Acetyl-D-glucosamine 6-phosphate + ADP + H+ | cytosol | 2.7.1.59 | - | -
1,6-anhydrous-N-Acetylmuramate kinase | 1,6-anhydrous-N-Acetylmuramate + ATP + H2O -> N-acetylmuramate 6-phosphate + ADP + H+ | cytosol | - | - | -
GlcNAc-anhMurNAc tripeptide transport in via proton symport (periplasm) | N-Acetyl-D-glucosamine(anhydrous)N-Acetylmuramyl-tripeptide [periplasm] + H+ [periplasm] -> N-Acetyl-D-glucosamine(anhydrous)N-Acetylmuramyl-tripeptide [cytosol] + H+ [cytosol] | several | - | - | -
N-Acetyl-D-glucosamine(anhydrous)N-Acetylmuramyl-tripeptide beta -1,4-N-acetylglucosaminidase | N-Acetyl-D-glucosamine(anhydrous)N-Acetylmuramyl-tripeptide + H2O -> N-Acetyl-D-glucosamine + 1,6-anhydrous-N-Acetylmuramyl-tripeptide | cytosol | - | k141_145_11 | -
Anhydrous-N-Acetylmuramyl-tripeptide amidase | 1,6-anhydrous-N-Acetylmuramyl-tripeptide + H2O -> L-alanine-D-glutamate-meso-2,6-diaminoheptanedioate + 1,6-anhydrous-N-Acetylmuramate | cytosol | - | - | -
N-Acetyl-D-glucosamine(anhydrous)N-Acetylmuramyl-tetrapeptide amidase (periplasm) | N-Acetyl-D-glucosamine(anhydrous)N-Acetylmuramyl-tetrapeptide + H2O -> L-alanine-D-glutamate-meso-2,6-diaminoheptanedioate-D-alanine + N-Acetyl-D-glucosamine(anhydrous)N-Acetylmuramic acid | periplasm | - | - | -
Tetrapeptide (LalaDgluMdapDala) transport via ABC system (periplasm) | L-alanine-D-glutamate-meso-2,6-diaminoheptanedioate-D-alanine [periplasm] + ATP [cytosol] + H2O [cytosol] -> L-alanine-D-glutamate-meso-2,6-diaminoheptanedioate-D-alanine [cytosol] + ADP [cytosol] + H+ [cytosol] + Phosphate [cytosol] | several | - | k141_106_118 or (k141_106_118 and k141_106_120 and k141_154_274) or (k141_106_118 and k141_106_89 and k141_154_274) or (k141_106_118 and k141_154_274 and k141_25_12) or (k141_106_120 and k141_154_274 and k141_154_275) or (k141_154_274 and k141_154_275 and k141_25_12) | -
UDP-N-acetylmuramate:L-alanyl-gamma-D-glutamyl-meso-diaminopimelate-D-alanine ligase | L-alanine-D-glutamate-meso-2,6-diaminoheptanedioate-D-alanine + ATP + UDP-N-acetylmuramate -> ADP + H+ + Phosphate + UDP-N-acetylmuramoyl-L-alanyl-D-gamma-glutamyl-meso-2,6-diaminopimelate-D-alanine | cytosol | - | k141_106_127 | -
UDP-N-acetylmuramoyl-L-alanyl-D-gamma-glutamyl-meso-2,6-diaminopimelate-D-alanine L,D-carboxypeptidase | H2O + UDP-N-acetylmuramoyl-L-alanyl-D-gamma-glutamyl-meso-2,6-diaminopimelate-D-alanine -> D-Alanine + UDP-N-acetylmuramoyl-L-alanyl-D-gamma-glutamyl-meso-2,6-diaminopimelate | cytosol | - | - | -
GlcNAc-anhMurNAc tetrapeptide transport in via proton symport (periplasm) | N-Acetyl-D-glucosamine(anhydrous)N-Acetylmuramyl-tetrapeptide [periplasm] + H+ [periplasm] -> N-Acetyl-D-glucosamine(anhydrous)N-Acetylmuramyl-tetrapeptide [cytosol] + H+ [cytosol] | several | - | - | -
N-Acetyl-D-glucosamine(anhydrous)N-Acetylmuramyl-tetrapeptide beta -1,4-N-acetylglucosaminidase | N-Acetyl-D-glucosamine(anhydrous)N-Acetylmuramyl-tetrapeptide + H2O -> N-Acetyl-D-glucosamine + 1,6-anhydrous-N-Acetylmuramyl-tetrapeptide | cytosol | - | k141_145_11 | -
Anhydrous-N-Acetylmuramyl-tetrapeptide amidase | 1,6-anhydrous-N-Acetylmuramyl-tetrapeptide + H2O -> L-alanine-D-glutamate-meso-2,6-diaminoheptanedioate-D-alanine + 1,6-anhydrous-N-Acetylmuramate | cytosol | - | - | -
Murein L,D-endopeptidase (murein5px3p) (periplasm) | H2O + Two disacharide linked murein units, pentapeptide corsslinked tripeptide (A2pm->A2pm) (middle of chain) -> Two linked disacharide pentapeptide and tripeptide murein units (uncrosslinked, middle of chain) | periplasm | - | - | -

Subsystem: Murein Recycling